Folate metabolism in Streptococcus mutans TCI 278
Subsystem of AGORA2 Streptococcus mutans TCI 278, a genome-scale metabolic model of Streptococcus mutans TCI 278, version 2.01. It holds 27 reactions and 27 genes.

1. 4-amino-4-deoxychorismate synthase, EC 2.6.1.85
   chorismate + L-glutamine -> 4-amino-4-deoxychorismate + L-glutamate  (cytosol)
   Genes: KC5_RS0102315 or KC5_RS0102315
   MetaNetX MNXR30623

2. 4-aminobenzoate synthase, EC 4.1.3.38
   4-amino-4-deoxychorismate -> 4-Aminobenzoate + H+ + Pyruvate  (cytosol)
   Genes: WP_019320778.1
   MetaNetX MNXR467

3. dihydropteroate synthase, EC 2.5.1.15
   2-Amino-4-hydroxy-6-hydroxymethyl-7,8-dihydropteridine + 4-Aminobenzoate -> Dihydropteroate + H2O  (cytosol)
   Genes: (KC5_RS0104235 or folP [WP_002262833.1]) or aroA [WP_002267407.1]
   MetaNetX MNXR1587

4. dihydrofolate synthase, EC 6.3.2.12
   ATP + Dihydropteroate + L-glutamate -> ADP + 7,8-Dihydrofolate + H+ + phosphate  (cytosol)
   Genes: (WP_019320675.1 or KC5_RS0104225 or KC5_RS0103665) and (KC5_RS0103665 or KC5_RS0104225)
   MetaNetX MNXR32670

5. dihydrofolate reductase, EC 1.5.1.3
   7,8-Dihydrofolate + NADP+ <-> Folate + NADPH  (cytosol)
   Genes: WP_002271091.1 or KC5_RS0104140
   MetaNetX MNXR2269

6. Dihydrofolate Reductase, EC 1.5.1.3
   7,8-Dihydrofolate + H+ + NADPH <-> NADP+ + 5,6,7,8-Tetrahydrofolate  (cytosol)
   Genes: KC5_RS0104140 or WP_002271091.1
   Rhea 15012; KEGG R00939; MetaNetX MNXR97401

7. 5-Formyltetrahydrofolate:L-glutamate N-formiminotransferase
   5-formyltetrahydrofolate(2-) + L-glutamate <-> H+ + N-Formyl-L-glutamate + 5,6,7,8-Tetrahydrofolate  (cytosol)
   Genes: KC5_RS0102060 or WP_002272851.1

8. TetrahydrofolateL-glutamate gamma-ligase (ADP-forming), EC 6.3.2.17
   ATP + L-glutamate + 5,6,7,8-Tetrahydrofolate -> ADP + H+ + phosphate + Tetrahydrofolyl-[Glu](2)  (cytosol)
   Genes: (KC5_RS0103665 or KC5_RS0104225) and (KC5_RS0103665 or KC5_RS0104225 or WP_019320675.1)
   MetaNetX MNXR82872

9. Formate-Tetrahydrofolate Ligase, EC 6.3.2.17
   ATP + Formate + 5,6,7,8-Tetrahydrofolate -> 10-Formyltetrahydrofolate + ADP + phosphate  (cytosol)
   Genes: WP_002271193.1 or KC5_RS0104720
   MetaNetX MNXR2319

10. Folylpolyglutamate Synthetase (10Fthf), EC 6.3.2.17
   10-Formyltetrahydrofolate + ATP + 4 L-glutamate -> 10-formyltetrahydrofolate-[Glu](5) + ADP + 3 H2O + H+ + phosphate  (cytosol)
   Genes: (KC5_RS0103665 or KC5_RS0104225) and (WP_019320675.1 or KC5_RS0104225 or KC5_RS0103665)
   MetaNetX MNXR81305

11. Methenyltetrahydrofolate Cyclohydrolase, EC 3.5.4.9
   H2O + 5,10-Methenyltetrahydrofolate <-> 10-Formyltetrahydrofolate + H+  (cytosol)
   Genes: (WP_002271193.1 or KC5_RS0104720) or (KC5_RS0102490 and KC5_RS0102490)
   Rhea 23703; KEGG R01655; MetaNetX MNXR101748

12. Glutamate formiminotransferase (EC 2.1.2.5) @ Glutamate formyltransferase
   5-Formiminotetrahydrofolate + L-glutamate <-> N-Formimidoyl-L-glutamate + H+ + 5,6,7,8-Tetrahydrofolate  (cytosol)
   Genes: WP_002272851.1 or KC5_RS0102060
   MetaNetX MNXR32839

13. Glycine Cleavage System, EC 2.1.2.10
   Glycine + NAD+ + 5,6,7,8-Tetrahydrofolate -> CO2 + 5,10-Methylenetetrahydrofolate + NADH + Ammonium  (cytosol)
   Genes: WP_002267558.1 or KC5_RS0100195
   MetaNetX MNXR83036

14. methylenetetrahydrofolate reductase NADPH2, EC 1.5.1.20
   5-Methyltetrahydrofolate + NADP+ <-> 2 H+ + 5,10-Methylenetetrahydrofolate + NADPH  (cytosol)
   Genes: KC5_RS0103830
   MetaNetX MNXR3645

15. Methylenetetrahydrofolate Dehydrogenase (NADP), EC 1.5.1.5
   5,10-Methylenetetrahydrofolate + NADP+ <-> 5,10-Methenyltetrahydrofolate + NADPH  (cytosol)
   Genes: KC5_RS0102490 and KC5_RS0102490
   Rhea 22815; KEGG R01220; MetaNetX MNXR101749

16. aminomethyltransferase
   5-formyltetrahydrofolate(2-) + H+ <-> H2O + 5,10-Methenyltetrahydrofolate  (cytosol)
   Genes: WP_002267558.1 or KC5_RS0100195
   MetaNetX MNXR2272

17. rxn03005
   N2-Formyl-N1-(5-phospho-D-ribosyl)glycinamide + 2 H+ + 5,6,7,8-Tetrahydrofolate <-> N1-(5-Phospho-D-ribosyl)glycinamide + H2O + 5,10-Methenyltetrahydrofolate  (cytosol)
   Genes: WP_002267558.1 or KC5_RS0100195

18. dihydropteroate synthase, EC 2.5.1.15
   2-Amino-4-hydroxy-6-hydroxymethyl-7,8-dihydropteridine diphosphate + 4-Aminobenzoate -> Dihydropteroate + Diphosphate  (cytosol)
   Genes: (KC5_RS0104235 or folP [WP_002262833.1]) or aroA [WP_002267407.1]
   MetaNetX MNXR69004

19. alkaline phosphatase (Dihydroneopterin), EC 3.1.3.1
   7,8-dihydroneopterin 3-triphosphate(4-) + 3 H2O -> Dihydroneopterin + 2 H+ + 3 phosphate  (cytosol)
   Genes: I6L88_RS05345 [WP_002267402.1]
   MetaNetX MNXR603

20. dihydroneopterin aldolase, EC 4.1.2.25
   Dihydroneopterin -> 2-Amino-4-hydroxy-6-hydroxymethyl-7,8-dihydropteridine + glycolaldehyde  (cytosol)
   Genes: WP_002269945.1 or KC5_RS0104240
   MetaNetX MNXR1567

21. 2-amino-4-hydroxy-6-hydroxymethyldihydropteridine diphosphokinase, EC 2.7.6.3
   2-Amino-4-hydroxy-6-hydroxymethyl-7,8-dihydropteridine + ATP -> 2-Amino-4-hydroxy-6-hydroxymethyl-7,8-dihydropteridine diphosphate + AMP + H+  (cytosol)
   Genes: KC5_RS0104245
   MetaNetX MNXR55638

22. Meso-diaminopimelate D-dehydrogenase, EC 1.4.1.16
   meso-2,6-Diaminoheptanedioate + H2O + NADP+ <-> H+ + L-2-Amino-6-oxopimelate + NADPH + Ammonium  (cytosol)
   Genes: WP_019320666.1
   MetaNetX MNXR93769

23. 5-Formethyltetrahydrofolate Cyclo-Ligase, EC 6.3.3.2
   5-formyltetrahydrofolate(2-) + ATP -> ADP + 5,10-Methenyltetrahydrofolate + phosphate  (cytosol)
   Genes: (WP_019319603.1 or KC5_RS0101315) or I6L88_RS03365 [WP_002269127.1]
   Rhea 10491; KEGG R02301; MetaNetX MNXR99668

24. GTP 7, 8-8, 9-Dihydrolase, EC 3.5.4.16
   GTP + H2O -> Formamidopyrimidine nucleoside triphosphate  (cytosol)
   Genes: KC5_RS0104230
   MetaNetX MNXR2834

25. Formamidopyrimidine Nucleoside Triphosphate 7, 8-8, 9-Dihydrolase, EC 3.5.4.16
   Formamidopyrimidine nucleoside triphosphate + H2O -> 2,5-Diaminopyrimidine nucleoside triphosphate + Formate + H+  (cytosol)
   Genes: KC5_RS0104230
   MetaNetX MNXR85297

26. GTP 7, 8-8, 9-Dihydrolase, EC 3.5.4.16
   2,5-Diaminopyrimidine nucleoside triphosphate -> 2,5-Diamino-6-(5-triphosphoryl-3,4-trihydroxy-2-oxopentyl)- amino-4-oxopyrimidine  (cytosol)
   Genes: KC5_RS0104230
   MetaNetX MNXR74388

27. 2-Amino-4-Hydroxy-6- (Erythro-1, 2, 3-Trihydroxypropyl) Dihydropteridine Triphosphate 7, 8-8, 9-Dihydrolase, EC 3.5.4.16
   7,8-dihydroneopterin 3-triphosphate(4-) + H2O -> 2,5-Diamino-6-(5-triphosphoryl-3,4-trihydroxy-2-oxopentyl)- amino-4-oxopyrimidine  (cytosol)
   Genes: KC5_RS0104230
   MetaNetX MNXR74304

Genes: KC5_RS0102060, WP_002272851.1, WP_019320778.1, KC5_RS0102315, I6L88_RS05345, WP_019320666.1, WP_002271091.1, KC5_RS0104140, WP_019320675.1, KC5_RS0104225, KC5_RS0103665, WP_002269945.1, KC5_RS0104240, KC5_RS0104235, folP, aroA, WP_002267558.1, KC5_RS0100195, WP_019319603.1, KC5_RS0101315, I6L88_RS03365, WP_002271193.1, KC5_RS0104720, KC5_RS0104245, KC5_RS0103830, KC5_RS0102490, KC5_RS0104230